One subsystem of AGORA2 Salmonella enterica subsp enterica serovar Enteritidis str 648901 16 16, a genome-scale metabolic model of Salmonella enterica subsp enterica serovar Enteritidis str 648901 16 16, version 2.01: 23 reactions and 36 genes.

1. aconitase (half-reaction A, Citrate hydro-lyase), EC 4.2.1.3
   Citrate <-> cis-Aconitate + H2O  (cytosol)
   Genes: SEEE1616_RS34930

2. aconitase (half-reaction B, Isocitrate hydro-lyase), EC 4.2.1.3
   cis-Aconitate + H2O <-> Isocitrate  (cytosol)
   Genes: SEEE1616_RS34930

3. isocitrate dehydrogenase NAD irreversible
   Isocitrate + NAD+ -> 2-Oxoglutarate + CO2 + NADH  (cytosol)

4. 2-oxoglutarate dehydrogenase, EC 1.2.4.2
   2-Oxoglutarate + H+ + Thiamine diphosphate -> 3-Carboxy-1-hydroxypropyl-ThPP + CO2  (cytosol)
   Genes: 984234.3.2044_13.peg or 984234.3.4226_12.peg or 984234.3.4227_11.peg

5. 3-Carboxy-1-hydroxypropyl-ThPP:lipoamide, EC 1.2.4.2
   3-Carboxy-1-hydroxypropyl-ThPP + lipoamide <-> S-Succinyldihydrolipoamide + Thiamine diphosphate  (cytosol)
   Genes: 984234.3.2044_13.peg or 984234.3.4226_12.peg or 984234.3.4227_11.peg

6. Isocitrate Dehydrogenase (NADP), EC 1.1.1.42
   Isocitrate + NADP+ -> 2-Oxoglutarate + CO2 + NADPH  (cytosol)
   Genes: 984234.3.4856_7.peg

7. Isocitrate lyase, EC 4.1.3.1
   Isocitrate -> glyoxylate + Succinate  (cytosol)
   Genes: 984234.3.4601_41.peg

8. succinate dehydrogenase
   FAD + Succinate -> FADH2 + Fumarate  (cytosol)

9. fumarate reductase, EC 1.3.99.1
   Fumarate + Menaquinol 8 -> Menaquinone 8 + Succinate  (cytosol)
   Genes: 984234.3.4454_24.peg or 984234.3.4455_26.peg

10. succinate dehydrogenase (irreversible) (menaquinone8)
   Menaquinone 8 + Succinate -> Fumarate + Menaquinol 8  (cytosol)
   Genes: 984234.3.4230_33.peg or 984234.3.4231_29.peg

11. fumarate reductase, EC 1.3.99.1
   2-Demethylmenaquinol 8 + Fumarate -> 2-Demethylmenaquinone 8 + Succinate  (cytosol)
   Genes: 984234.3.4454_24.peg or 984234.3.4455_26.peg

12. succinate dehydrogenase (irreversible), EC 1.3.5.2
   Ubiquinone-8 + Succinate -> Fumarate + Ubiquinol-8  (cytosol)
   Genes: 984234.3.4230_33.peg or 984234.3.4231_29.peg

13. fumarate reductase, EC 1.3.99.1
   Fumarate + Ubiquinol-8 -> Ubiquinone-8 + Succinate  (cytosol)

14. succinyl-CoA synthetase (ADP-forming), EC 6.2.1.5
   ATP + CoA + Succinate <-> ADP + phosphate + Succinyl-CoA  (cytosol)
   Genes: 984234.3.4224_20.peg or 984234.3.4225_21.peg

15. succinyl-CoA:enzyme N6-(dihydrolipoyl)lysine S-succinyltransferase, irreversible
   dihydrolipoamide + Succinyl-CoA -> S-Succinyldihydrolipoamide + CoA  (cytosol)
   Genes: 984234.3.2044_13.peg or 984234.3.4226_12.peg or 984234.3.4227_11.peg

16. Fumarase, EC 4.2.1.2
   Fumarate + H2O <-> L-malate  (cytosol)
   Genes: 984234.3.182_36.peg or 984234.3.183_34.peg or 984234.3.4468_36.peg or 984234.3.4494_35.peg

17. Malate Dehydrogenase, EC 1.1.1.299, 1.1.1.37
   L-malate + NAD+ <-> H+ + NADH + Oxaloacetate  (cytosol)
   Genes: 984234.3.2859_38.peg

18. ITP oxaloacetate carboxy lyase adding ITP phosphoenolpyruvate forming, irreversible
   ITP(3-) + Oxaloacetate -> CO2 + IDP(3-) + Phosphoenolpyruvate  (cytosol)
   Genes: SEEE1616_RS30245 or WP_001575134.1

19. Oxaloacetate synthase, reversible, EC 2.3.3.1, 2.3.3.3, 4.1.3.7
   Citrate + CoA + H+ <-> Acetyl-CoA + H2O + Oxaloacetate  (cytosol)
   Genes: 984234.3.4232.peg

20. phosphoenolpyruvate carboxykinase, EC 4.1.1.49
   ATP + Oxaloacetate -> ADP + CO2 + Phosphoenolpyruvate  (cytosol)
   Genes: SEEE1616_RS29640

21. malic enzyme (NAD), EC 1.1.1.38
   L-malate + NAD+ -> CO2 + NADH + Pyruvate  (cytosol)
   Genes: WP_000447951.1 or SEEE1616_RS28140

22. Citrate Lyase, EC 4.1.3.6
   Citrate -> Acetate + Oxaloacetate  (cytosol)
   Genes: (SEEE1616_RS35540 or SEEE1616_RS44025) or (SEEE1616_RS35545 or SEEE1616_RS28900) or (SEEE1616_RS44020 or SEEE1616_RS35535)

23. succinate dehyrdogenase, EC 1.3.99.1
   FADH2 + Ubiquinone-8 <-> FAD + Ubiquinol-8  (cytosol)
   Genes: ((SEEE1616_RS45700 or WP_000775561.1 or SEEE1616_RS44715) and (SEEE1616_RS44710 or SEEE1616_RS45705)) or SEEE1616_RS44725 or SEEE1616_RS44720

Genes: 984234.3.2044_13.peg, 984234.3.4226_12.peg, 984234.3.4227_11.peg, SEEE1616_RS34930, SEEE1616_RS35540, SEEE1616_RS44025, SEEE1616_RS35545, SEEE1616_RS28900, SEEE1616_RS44020, SEEE1616_RS35535, 984234.3.4454_24.peg, 984234.3.4455_26.peg, 984234.3.182_36.peg, 984234.3.183_34.peg, 984234.3.4468_36.peg, 984234.3.4494_35.peg, 984234.3.4856_7.peg, 984234.3.4601_41.peg, 984234.3.2859_38.peg, WP_000447951.1, SEEE1616_RS28140, SEEE1616_RS30245, WP_001575134.1, 984234.3.4232.peg, SEEE1616_RS29640, SEEE1616_RS45700, WP_000775561.1, SEEE1616_RS44715, SEEE1616_RS44710, SEEE1616_RS45705, SEEE1616_RS44725, SEEE1616_RS44720, 984234.3.4230_33.peg, 984234.3.4231_29.peg, 984234.3.4224_20.peg, 984234.3.4225_21.peg

Subsystem: Citric acid cycle